. (ModelSEED/MicrobiomeNotebooks): Pentose and glucuronate interconversions
Organism: Hoylesella buccalis ATCC 35310
3 reactions and 3 genes.
The model file names no subsystems; reactions are grouped by the subsystem or pathway that their identifiers have in BiGG, VMH, KEGG or MetaCyc, so a group may be only a fragment of its pathway.

1. UDP-glucose:NAD+ 6-oxidoreductase (rxn00211_c0), EC 1.1.1.22
   H2O + 2 NAD + UDP-glucose <=> 2 NADH + 3 H+ + UDPglucuronate  (cytosol)
   Genes: NPJBCH_00355 or NPJBCH_00470

2. ATP:D-ribulose 5-phosphotransferase (rxn01114_c0), EC 2.7.1.16, 2.7.1.47
   ATP + D-Ribulose => ADP + H+ + D-Ribulose5-phosphate  (cytosol)
   Genes: NPJBCH_10625

3. ATP:L-ribulose 5-phosphotransferase (rxn01763_c0), EC 2.7.1.16
   ATP + L-Ribulose => ADP + H+ + L-ribulose-5-phosphate  (cytosol)
   Genes: NPJBCH_10625